mbry_add_bio_from_modelseed (xinlia/BuildGEM): Inositol phosphate metabolism
Organism: Methylocystis bryophila
3 reactions.
The model file names no subsystems; reactions are grouped by the subsystem or pathway that their identifiers have in BiGG, VMH, KEGG or MetaCyc, so a group may be only a fragment of its pathway.

1. 1D-myo-Inositol 4-phosphate phosphohydrolase (rxn00882_c0), EC 3.1.3.25
   Inositol 4-phosphate + H2O -> Phosphate + L-Inositol  (cytosol)

2. 1-Phosphatidyl-D-myo-inositol inositolphosphohydrolase (rxn06362_c0), EC 3.1.4.3, 4.6.1.13
   1-Phosphatidyl-myo-inositol + H2O -> Inositol 1-phosphate + 1,2-Diacyl-sn-glycerol + H+  (cytosol)

3. 1D-myo-Inositol 1-phosphate phosphohydrolase (rxn00881_c0), EC 3.1.3.25
   H2O + Inositol 1-phosphate -> Phosphate + L-Inositol  (cytosol)